Nucleotides and nucleic acids in an organism or community that the file does not name
Subsystem of SRR9205939.asm1 (Gibbons-Lab/2021_microbiome_course_data), a genome-scale metabolic model of an organism or community that the file does not name. It holds 6 reactions and 3 genes.
The model file names no subsystems; reactions are grouped by the subsystem or pathway that their identifiers have in BiGG, VMH, KEGG or MetaCyc, so a group may be only a fragment of its pathway.

reaction | equation | compartment | EC | gene rule | PMID
3NUCLE1: 3  nucleotidase  3  AMP | 3 AMP + H2O <=> Adenosine + Phosphate | cytosol | 3.1.3.6 | k141_87_119 | -
3NUCLE2: 3  nucleotidase  3  UMP | 3 UMP + H2O <=> Phosphate + Uridine | cytosol | 3.1.3.6 | k141_87_119 | -
3NUCLE3: 3  nucleotidase  3  cMP | 3 CMP + H2O <=> Cytidine + Phosphate | cytosol | 3.1.3.6 | k141_87_119 | -
3NUCLE4: 3  nucleotidase  guanosine 3  phosphate | Guanosine 3 phosphate + H2O <=> Guanosine + Phosphate | cytosol | 3.1.3.6 | k141_87_119 | -
ADADir: Deoxycytidine kinase | ATP + Deoxycytidine => ADP + DCMP + H+ | cytosol | 2.7.1.145, 2.7.1.213, 2.7.1.74 | k141_33_87 | -
PRFGS_1: Phosphoribosylformylglycinamidine synthase | ATP + N2-Formyl-N1-(5-phospho-D-ribosyl)glycinamide + L-Glutamine + H2O => ADP + 2-(Formamido)-N1-(5-phospho-D-ribosyl)acetamidine + L-Glutamate + 2 H+ + Phosphate | cytosol | 6.3.5.3 | k141_86_76 | -

Genes: k141_87_119, k141_33_87, k141_86_76